Fructose and mannose metabolism - Salmonella enterica subsp. enterica serovar Typhimurium D23580
KEGG pathway sev00051
Organism: Salmonella enterica subsp. enterica serovar Typhimurium D23580 (Prokaryotes > Bacteria > Enterobacteria > Salmonella)
Projected from a reference pathway through KEGG orthologs, so not all of it need apply to this organism.
Only part of this genome's gene assignments is listed here.
Class: Metabolism > Carbohydrate metabolism

## GDP-Man biosynthesis, Fru-6P => GDP-Man (module M01000, complete in this genome)
Step 1: D-Fructose 6-phosphate <=> D-Mannose 6-phosphate. D-Mannose 6-phosphate <=> D-Fructose 6-phosphate (R00772, EC 5.3.1.8). Catalysed by mannose-6-phosphate isomerase: STMMW_14681.
Step 2: D-Mannose 6-phosphate <=> D-Mannose 1-phosphate (R01818, EC 5.4.2.8). Catalysed by phosphomannomutase: STMMW_21141, STMMW_21351.
Step 3: D-Mannose 1-phosphate => GDP-mannose. GTP + D-Mannose 1-phosphate <=> Diphosphate + GDP-mannose (R00885, EC 2.7.7.13). Catalysed by mannose-1-phosphate guanylyltransferase: STMMW_21151, STMMW_21361.

## GDP-L-Fuc biosynthesis, GDP-Man => GDP-L-Fuc (module M01016, complete in this genome)
Step 1: GDP-mannose => GDP-4-dehydro-6-deoxy-D-mannose. GDP-mannose <=> GDP-4-dehydro-6-deoxy-D-mannose + H2O (R00888, EC 4.2.1.47). Catalysed by GDPmannose 4,6-dehydratase: STMMW_21411.
Step 2: GDP-4-dehydro-6-deoxy-D-mannose => GDP-L-fucose. GDP-L-fucose + NADP+ <=> GDP-4-dehydro-6-deoxy-D-mannose + NADPH + H+ (R05692, EC 1.1.1.271). Catalysed by GDP-L-fucose synthase: STMMW_21401.

## Further reactions
  D-Fructose => D-Fructose 6-phosphate. ATP + D-Fructose <=> ADP + D-Fructose 6-phosphate (R00760, EC 2.7.1.4). Catalysed by fructokinase: STMMW_04631.
  D-Fructose 6-phosphate => D-Fructose 1,6-bisphosphate. ATP + D-Fructose 6-phosphate <=> ADP + D-Fructose 1,6-bisphosphate (R00756, EC 2.7.1.11). Catalysed by 6-phosphofructokinase 1: STMMW_40271; 6-phosphofructokinase 2: STMMW_13331.
  D-Fructose 1,6-bisphosphate => D-Fructose 6-phosphate. D-Fructose 1,6-bisphosphate + H2O <=> D-Fructose 6-phosphate + Orthophosphate (R00762, EC 3.1.3.11). Catalysed by fructose-1,6-bisphosphatase II: STMMW_40501; fructose-1,6-bisphosphatase I: STMMW_43591.
  D-Fructose 1,6-bisphosphate <=> D-Glyceraldehyde 3-phosphate. D-Fructose 1,6-bisphosphate <=> Glycerone phosphate + D-Glyceraldehyde 3-phosphate (R01068, EC 4.1.2.13). Catalysed by fructose-bisphosphate aldolase, class II: STMMW_30291; fructose-bisphosphate aldolase, class I: STMMW_21721.
  D-Glyceraldehyde 3-phosphate <=> Glycerone phosphate (R01015, EC 5.3.1.1). Catalysed by triosephosphate isomerase (TIM): STMMW_40461.
  D-Fructose 1-phosphate <=> Glycerone phosphate + D-Glyceraldehyde (R02568, EC 4.1.2.13). Catalysed by fructose-bisphosphate aldolase, class II: STMMW_30291; fructose-bisphosphate aldolase, class I: STMMW_21721.
  D-Fructose 1-phosphate => D-Fructose 1,6-bisphosphate. ATP + D-Fructose 1-phosphate <=> ADP + D-Fructose 1,6-bisphosphate (R13203, EC 2.7.1.56). Catalysed by 1-phosphofructokinase: STMMW_22371.
  D-Fructose => D-Fructose 1-phosphate. Protein N(pi)-phospho-L-histidine + D-Fructose <=> Protein histidine + D-Fructose 1-phosphate (R03232, EC 2.7.1.202). Catalysed by fructose PTS system EIIBC or EIIC component: STMMW_22361, STMMW_32551, STMMW_38431.
  D-Mannose => D-Mannose 6-phosphate. Protein N(pi)-phospho-L-histidine + D-Mannose <=> Protein histidine + D-Mannose 6-phosphate (R02630, EC 2.7.1.191). Catalysed by mannose PTS system EIIA component: STMMW_06421; mannose PTS system EIIAB component: STMMW_18221; mannose PTS system EIIC component: STMMW_18231; mannose PTS system EIID component: STMMW_18241.
  2-(alpha-D-Mannosyl)-3-phosphoglycerate => 2-O-(alpha-D-Mannosyl)-D-glycerate. 2-(alpha-D-Mannosyl)-3-phosphoglycerate + H2O <=> 2-O-(alpha-D-Mannosyl)-D-glycerate + Orthophosphate (R05790, EC 3.1.3.70). Catalysed by mannosyl-3-phosphoglycerate phosphatase: STMMW_19651.
  L-Rhamnose <=> L-Rhamnulose (R02437, EC 5.3.1.14). Catalysed by L-rhamnose isomerase: STMMW_40111.
  L-Rhamnulose => L-Rhamnulose 1-phosphate. ATP + L-Rhamnulose <=> ADP + L-Rhamnulose 1-phosphate (R03014, EC 2.7.1.5). Catalysed by rhamnulokinase: STMMW_40121.
  L-Rhamnulose 1-phosphate => (S)-Lactaldehyde + Glycerone phosphate. L-Rhamnulose 1-phosphate <=> Glycerone phosphate + (S)-Lactaldehyde (R02263, EC 4.1.2.19). Catalysed by rhamnulose-1-phosphate aldolase: STMMW_40101.
  L-Rhamnonate => 2-Dehydro-3-deoxy-L-rhamnonate. L-Rhamnonate <=> 2-Dehydro-3-deoxy-L-rhamnonate + H2O (R03774, EC 4.2.1.90). Catalysed by L-rhamnonate dehydratase: STMMW_23151.
  2-Dehydro-3-deoxy-L-rhamnonate => (S)-Lactaldehyde. 2-Dehydro-3-deoxy-L-rhamnonate <=> (S)-Lactaldehyde + Pyruvate (R02261, EC 4.1.2.53). Catalysed by 2-dehydro-3-deoxy-L-rhamnonate aldolase: STMMW_23131.
  alpha-D-Glucose <=> D-Fructose (R00878, EC 5.3.1.5). Catalysed by xylose isomerase: STMMW_36491.
  D-Sorbitol => Sorbitol 6-phosphate. Protein N(pi)-phospho-L-histidine + D-Sorbitol <=> Protein histidine + Sorbitol 6-phosphate (R05820, EC 2.7.1.198). Catalysed by glucitol/sorbitol PTS system EIIA component: STMMW_27181, STMMW_27961; glucitol/sorbitol PTS system EIIB component: STMMW_27191, STMMW_27951; glucitol/sorbitol PTS system EIIC component: STMMW_27171, STMMW_27941.
  Sorbitol 6-phosphate <=> D-Fructose 6-phosphate. Sorbitol 6-phosphate + NAD+ <=> D-Fructose 6-phosphate + NADH + H+ (R07133, EC 1.1.1.140). Catalysed by sorbitol-6-phosphate 2-dehydrogenase: STMMW_27971.
  L-Fucose <=> L-Fuculose (R03163, EC 5.3.1.25, 5.3.1.3). Catalysed by L-fucose/D-arabinose isomerase: STMMW_29391.
  L-Fuculose => L-Fuculose 1-phosphate. ATP + L-Fuculose <=> ADP + L-Fuculose 1-phosphate (R03241, EC 2.7.1.51). Catalysed by L-fuculokinase: STMMW_29401.
  L-Fuculose 1-phosphate => (S)-Lactaldehyde + Glycerone phosphate. L-Fuculose 1-phosphate <=> Glycerone phosphate + (S)-Lactaldehyde (R02262, EC 4.1.2.17). Catalysed by L-fuculose-phosphate aldolase: STMMW_29371.
  alpha-L-Fucopyranose <=> beta-L-Fucopyranose (R10764, EC 5.1.3.29). Catalysed by L-fucose mutarotase: STMMW_29411.
  D-Mannitol 1-phosphate <=> D-Fructose 6-phosphate. D-Mannitol 1-phosphate + NAD+ <=> D-Fructose 6-phosphate + NADH + H+ (R00758, EC 1.1.1.17). Catalysed by mannitol-1-phosphate 5-dehydrogenase: STMMW_36741.
  D-Mannitol 1-phosphate <=> Mannitol. D-Mannitol 1-phosphate + H2O <=> Mannitol + Orthophosphate (R02167, EC 3.1.3.22). Catalysed by mannitol-1-/sugar-/sorbitol-6-phosphatase: STMMW_23561; mannitol-1-/sugar-/sorbitol-6-/2-deoxyglucose-6-phosphatase: STMMW_13291.
  Mannitol => D-Mannitol 1-phosphate. Protein N(pi)-phospho-L-histidine + Mannitol <=> Protein histidine + D-Mannitol 1-phosphate (R02704, EC 2.7.1.197). Catalysed by mannitol PTS system EIICBA or EIICB component: STMMW_36731.

## Modules complete in this genome
  GDP-L-Fuc biosynthesis, GDP-Man => GDP-L-Fuc (M01016)
  GDP-Man biosynthesis, Fru-6P => GDP-Man (M01000)
